AGORA2 Acinetobacter baumannii AB TG2030: Beta-alanine metabolism
Organism: Acinetobacter baumannii AB TG2030
5 reactions and 8 genes.

reaction | equation | compartment | EC | gene rule | PMID
ABUTD: Aminobutyraldehyde Dehydrogenase | 4-Aminobutanal + H2O + NAD+ -> 4-Aminobutanoate + 2 H+ + NADH | cytosol | 1.2.1.-, 1.2.1.19, 1.2.1.3 | (B776_RS0101140 or B776_RS0117960 or B776_RS0108905 or B776_RS0108185 or B776_RS0100175) or B776_RS0117935 | -
ABUTR: 4-Aminobutyraldehyde:nad[c]+ oxidoreductase | 4-Aminobutanal + H2O + NADP+ <-> 4-Aminobutanoate + 2 H+ + NADPH | cytosol | 1.2.1.3 | B776_RS0117960 or B776_RS0108905 or B776_RS0101140 or B776_RS0108185 or B776_RS0100175 | -
ASP1DC: Aspartate 1-Decarboxylase | L-aspartate + H+ -> beta-alanine + CO2 | cytosol | 4.1.1.11, 4.1.1.15 | 1221279.3.1810.peg | -
APATr: B-alanine-pyruvate aminotransferase | beta-alanine + Pyruvate <-> L-alanine + 3-oxopropanoate | cytosol | 2.6.1.18 | B776_RS0102470 | -
BAMPPALDOX: Beta-Aminopropion Aldehyde:NAD+ Oxidoreductase | beta-Aminopropion aldehyde + H2O + NAD+ -> beta-alanine + 2 H+ + NADH | cytosol | - | B776_RS0100175 or B776_RS0108905 or B776_RS0117960 or B776_RS0108185 or B776_RS0101140 | -